Biosynthesis of secondary metabolites - Dipodomys spectabilis (banner-tailed kangaroo rat) (part 2 of 3)
KEGG pathway dsp01110
Organism: Dipodomys spectabilis (banner-tailed kangaroo rat) (Eukaryotes > Animals > Mammals > Rodents)
The steps and any description are KEGG's general ones. This genome's genes are matched to them by orthology.

Further reactions
* Pyruvate <=> Acetyl-CoA. Pyruvate + CoA + NAD+ <=> Acetyl-CoA + CO2 + NADH + H+ (R00209, EC 1.2.1.104). Catalysed by pyruvate dehydrogenase E1 component subunit alpha: Pdha1 (122100098), Pdha2 (122127230); pyruvate dehydrogenase E1 component subunit beta: Pdhb (122107957), 122114478; dihydrolipoyl dehydrogenase: Dld; pyruvate dehydrogenase E2 component (dihydrolipoyllysine-residue acetyltransferase): Dlat (122110250).
* Oxaloacetate <=> Phosphoenolpyruvate. GTP + Oxaloacetate <=> GDP + Phosphoenolpyruvate + CO2 (R00431, EC 4.1.1.32). Catalysed by phosphoenolpyruvate carboxykinase (GTP): Pck2 (122113486), Pck1 (122124571).
* Oxaloacetate <=> Phosphoenolpyruvate. ITP + Oxaloacetate <=> IDP + Phosphoenolpyruvate + CO2 (R00726, EC 4.1.1.32). Catalysed by phosphoenolpyruvate carboxykinase (GTP): Pck2, Pck1.
* Sinapyl alcohol <=> Syringyl lignin (R03919, EC 1.11.1.7). Catalysed by peroxiredoxin 6: Prdx6 (122103806).
* 3,4-Dihydroxy-L-phenylalanine <=> Dopamine. 3,4-Dihydroxy-L-phenylalanine <=> Dopamine + CO2 (R02080, EC 4.1.1.28). Catalysed by aromatic-L-amino-acid/L-tryptophan decarboxylase: Ddc.
* Dopamine <=> 3,4-Dihydroxyphenylacetaldehyde. Dopamine + H2O + Oxygen <=> 3,4-Dihydroxyphenylacetaldehyde + Ammonia + Hydrogen peroxide (R04300, EC 1.4.3.21, 1.4.3.4). Catalysed by monoamine oxidase: 122110911, Maob (122110938); primary-amine oxidase: Aoc3 (122103201), 122103597.
* L-Tyrosine <=> 3-(4-Hydroxyphenyl)pyruvate. L-Tyrosine + H2O + Oxygen <=> 3-(4-Hydroxyphenyl)pyruvate + Ammonia + Hydrogen peroxide (R00729, EC 1.4.3.2). Catalysed by L-amino-acid oxidase: 122103786, 122103787, 122103789, 122103841, Il4i1 (122125580).
* L-Tyrosine <=> 3,4-Dihydroxy-L-phenylalanine. L-Tyrosine + Oxygen <=> 3,4-Dihydroxy-L-phenylalanine + H2O (R00731, EC 1.14.18.1). Catalysed by tyrosinase: Tyr (122116277).
* L-Tyrosine <=> 3-(4-Hydroxyphenyl)pyruvate. L-Tyrosine + 2-Oxoglutarate <=> 3-(4-Hydroxyphenyl)pyruvate + L-Glutamate (R00734, EC 2.6.1.1, 2.6.1.5). Catalysed by tyrosine aminotransferase: Tat; aspartate aminotransferase, cytoplasmic: Got1, Got1l1; aspartate aminotransferase, mitochondrial: Got2.
* L-Tyrosine <=> Tyramine. L-Tyrosine <=> Tyramine + CO2 (R00736, EC 4.1.1.28). Catalysed by aromatic-L-amino-acid/L-tryptophan decarboxylase: Ddc.
* Tyramine <=> Dopamine. Tyramine + Oxygen + NADH + H+ <=> Dopamine + NAD+ + H2O (R02383, EC 1.14.18.1). Catalysed by tyrosinase: Tyr.
* L-Tyrosine <=> 3,4-Dihydroxy-L-phenylalanine. L-Tyrosine + Tetrahydrobiopterin + Oxygen <=> 3,4-Dihydroxy-L-phenylalanine + 4a-Hydroxytetrahydrobiopterin (R07212, EC 1.14.16.2). Catalysed by tyrosine 3-monooxygenase: Th (122102061).
* Coniferyl alcohol <=> Guaiacyl lignin (R02596, EC 1.11.1.7). Catalysed by peroxiredoxin 6: Prdx6.
* 4-Coumaryl alcohol <=> p-Hydroxyphenyl lignin (R04007, EC 1.11.1.7). Catalysed by peroxiredoxin 6: Prdx6.
* Dimethylallyl diphosphate <=> tRNA containing 6-isopentenyladenosine. Dimethylallyl diphosphate + tRNA adenine <=> Diphosphate + tRNA containing 6-isopentenyladenosine (R01122, EC 2.5.1.75). Catalysed by tRNA dimethylallyltransferase: Trit1 (122111868).
* Menaquinone <=> Menaquinol. Menaquinone + H+ + NADH <=> Menaquinol + NAD+ (R02964, EC 1.6.5.2). Catalysed by NAD(P)H dehydrogenase (quinone): Nqo1 (122126124).
* Menaquinol <=> 2,3-Epoxymenaquinone. 2,3-Epoxymenaquinone + Gla protein + H2O <=> Menaquinol + Gla protein precursor + CO2 + Oxygen (R09991, EC 4.1.1.90). Catalysed by vitamin K-dependent gamma-carboxylase: Ggcx (122116883).
* Menaquinone <=> 2,3-Epoxymenaquinone. 2,3-Epoxymenaquinone + Dithiothreitol <=> Menaquinone + Oxidized dithiothreitol + H2O (R09992, EC 1.17.4.4). Catalysed by vitamin-K-epoxide reductase (warfarin-sensitive): Vkorc1 (122096196), Vkorc1l1 (122114838).
* Phylloquinol <=> Phylloquinone. Phylloquinone + NADH + H+ <=> Phylloquinol + NAD+ (R03816, EC 1.6.5.2). Catalysed by NAD(P)H dehydrogenase (quinone): Nqo1.
* Phylloquinone <=> Vitamin K1 epoxide. Phylloquinone + Oxidized dithiothreitol + H2O <=> Vitamin K1 epoxide + Dithiothreitol (R03511, EC 1.17.4.4). Catalysed by vitamin-K-epoxide reductase (warfarin-sensitive): Vkorc1, Vkorc1l1.
* Phylloquinol <=> Vitamin K1 epoxide. Gla protein + Vitamin K1 epoxide + H2O <=> Gla protein precursor + Phylloquinol + CO2 + Oxygen (R05144, EC 4.1.1.90). Catalysed by vitamin K-dependent gamma-carboxylase: Ggcx.
* L-Histidine <=> Histamine. L-Histidine <=> Histamine + CO2 (R01167, EC 4.1.1.22). Catalysed by histidine decarboxylase: Hdc (122114434).
* 2-Oxoglutarate <=> Succinyl-CoA. 2-Oxoglutarate + CoA + NAD+ <=> Succinyl-CoA + CO2 + NADH + H+ (R08549, EC 1.2.1.105). Catalysed by 2-oxoglutarate dehydrogenase E1 component: Ogdhl (122122287), Ogdh (122128090); dihydrolipoyl dehydrogenase: Dld; 2-oxoglutarate dehydrogenase E2 component (dihydrolipoamide succinyltransferase): Dlst (122118651).
* L-Glutamate <=> L-Glutamyl 5-phosphate. ATP + L-Glutamate <=> ADP + L-Glutamyl 5-phosphate (R00239, EC 2.7.2.11). Catalysed by delta-1-pyrroline-5-carboxylate synthetase: Aldh18a1 (122115938).
* L-Glutamate <=> N-Acetyl-L-glutamate. Acetyl-CoA + L-Glutamate <=> CoA + N-Acetyl-L-glutamate (R00259, EC 2.3.1.1). Catalysed by N-acetylglutamate synthase: Nags (122103327).
* Uroporphyrinogen I <=> Coproporphyrinogen I. Uroporphyrinogen I <=> Coproporphyrinogen I + 4 CO2 (R04972, EC 4.1.1.37). Catalysed by uroporphyrinogen decarboxylase: Urod.
* Coproporphyrinogen III <=> Coproporphyrin III. Coproporphyrinogen III + 3 Oxygen <=> Coproporphyrin III + 3 Hydrogen peroxide (R04178, EC 1.3.3.15). Catalysed by protoporphyrinogen/coproporphyrinogen III oxidase: Ppox.
* Heme <=> Biliverdin. Heme + 3 [Reduced NADPH---hemoprotein reductase] + 3 Oxygen <=> Biliverdin + CO + Fe2+ + 3 [Oxidized NADPH---hemoprotein reductase] + 3 H2O (R00311, EC 1.14.14.18). Catalysed by heme oxygenase 1: Hmox1 (122119246); heme oxygenase 2: Hmox2 (122123859).
* Heme <=> Heme O. Heme + H2O + trans,trans-Farnesyl diphosphate <=> Heme O + Diphosphate (R07411, EC 2.5.1.141). Catalysed by heme o synthase: 122119496.
* Heme O <=> Heme A. Heme O + H2O + 2 Acceptor <=> Heme A + 2 Reduced acceptor (R07412, EC 1.17.99.9). Catalysed by heme a synthase: Cox15 (122115946).
* 3-Phospho-D-glycerate <=> 3-Phospho-D-glyceroyl phosphate. ATP + 3-Phospho-D-glycerate <=> ADP + 3-Phospho-D-glyceroyl phosphate (R01512, EC 2.7.2.3). Catalysed by phosphoglycerate kinase: Pgk1 (122097655), Pgk2 (122101607).
* 3-Phospho-D-glycerate <=> 3-Phosphonooxypyruvate. 3-Phospho-D-glycerate + NAD+ <=> 3-Phosphonooxypyruvate + NADH + H+ (R01513, EC 1.1.1.95). Catalysed by D-3-phosphoglycerate dehydrogenase / 2-oxoglutarate reductase: Phgdh (122110924).
* L-Serine <=> Pyruvate. L-Serine <=> Pyruvate + Ammonia (R00220, EC 4.3.1.17, 4.3.1.19). Catalysed by L-serine/L-threonine ammonia-lyase: Sdsl (122098550), Sds (122098567).
* L-Serine <=> O-Phospho-L-serine. O-Phospho-L-serine + H2O <=> L-Serine + Orthophosphate (R00582, EC 3.1.3.3). Catalysed by phosphoserine phosphatase: Psph (122114817).
* O-Phospho-L-serine <=> 3-Phosphonooxypyruvate. O-Phospho-L-serine + 2-Oxoglutarate <=> 3-Phosphonooxypyruvate + L-Glutamate (R04173, EC 2.6.1.52). Catalysed by phosphoserine aminotransferase: Psat1 (122095117).
* L-Serine <=> L-Cysteine. L-Serine + Hydrogen sulfide <=> L-Cysteine + H2O (R00891, EC 4.2.1.22). Catalysed by cystathionine beta-synthase: Cbs (122114243).
* L-Serine <=> L-Cystathionine. L-Serine + L-Homocysteine <=> L-Cystathionine + H2O (R01290, EC 4.2.1.22). Catalysed by cystathionine beta-synthase: Cbs.
* L-Cystathionine <=> L-Cysteine. L-Cystathionine + H2O <=> L-Cysteine + Ammonia + 2-Oxobutanoate (R01001, EC 4.4.1.1). Catalysed by cystathionine gamma-lyase: Cth (122112414).
* L-Cystathionine <=> L-Homocysteine. L-Cystathionine + H2O <=> L-Homocysteine + Ammonia + Pyruvate (R01286, EC 4.4.1.13). Catalysed by kynurenine---oxoglutarate transaminase / cysteine-S-conjugate beta-lyase / glutamine---phenylpyruvate transaminase: Kyat1 (122108923), Kyat3 (122118384).
* L-Homocysteine <=> L-Methionine. 5-Methyltetrahydrofolate + L-Homocysteine <=> Tetrahydrofolate + L-Methionine (R00946, EC 2.1.1.13). Catalysed by 5-methyltetrahydrofolate--homocysteine methyltransferase: Mtr (122113224).
* 2-Oxo-5-methylthiopentanoic acid <=> Homomethionine. 2-Oxo-5-methylthiopentanoic acid + L-Amino acid <=> Homomethionine + 2-Oxo acid (R08622, EC 2.6.1.-). Catalysed by branched-chain amino acid aminotransferase: Bcat1, Bcat2.
* L-Homocysteine <=> L-Methionine. Betaine + L-Homocysteine <=> N,N-Dimethylglycine + L-Methionine (R02821, EC 2.1.1.5). Catalysed by betaine-homocysteine S-methyltransferase: Bhmt (122117199).
* D-Glycerate <=> 2-Phospho-D-glycerate. D-Glycerate + ATP <=> 2-Phospho-D-glycerate + ADP (R08572, EC 2.7.1.165). Catalysed by glycerate 2-kinase: Glyctk (122095721).
* 2-Phospho-D-glycerate <=> Phosphoenolpyruvate. 2-Phospho-D-glycerate <=> Phosphoenolpyruvate + H2O (R00658, EC 4.2.1.11). Catalysed by enolase 1/2/3: Eno2 (122101951), Eno3 (122108575), Eno1 (122121496); enolase 4: Eno4 (122115704).
* 2-Phospho-D-glycerate <=> 3-Phospho-D-glycerate (R01518, EC 5.4.2.11). Catalysed by 2,3-bisphosphoglycerate-dependent phosphoglycerate mutase: Pgam1 (122115715), Pgam2 (122128051); bisphosphoglycerate/phosphoglycerate mutase: Bpgm (122099556), 122125320.
* Ammonia <=> L-Glutamine. L-Glutamine + H2O <=> L-Glutamate + Ammonia (R00256, EC 3.5.1.2, 6.3.5.5). Catalysed by glutaminase: Gls (122115056), Gls2 (122124247); carbamoyl-phosphate synthase / aspartate carbamoyltransferase / dihydroorotase: Cad.
* L-Proline <=> (S)-1-Pyrroline-5-carboxylate. L-Proline + NAD+ <=> (S)-1-Pyrroline-5-carboxylate + NADH + H+ (R01248, EC 1.5.1.2). Catalysed by pyrroline-5-carboxylate reductase: Pycr3 (122098869), Pycr1 (122099382), Pycr2 (122102750).
* L-Proline <=> (S)-1-Pyrroline-5-carboxylate. L-Proline + NADP+ <=> (S)-1-Pyrroline-5-carboxylate + NADPH + H+ (R01251, EC 1.5.1.2). Catalysed by pyrroline-5-carboxylate reductase: Pycr3, Pycr1, Pycr2.
* L-Proline <=> (S)-1-Pyrroline-5-carboxylate. L-Proline + Quinone <=> (S)-1-Pyrroline-5-carboxylate + Hydroquinone (R01253, EC 1.5.5.2). Catalysed by proline dehydrogenase: 122095845.
* ATP + Glycerol <=> ADP + sn-Glycerol 3-phosphate (R00847, EC 2.7.1.30). Catalysed by glycerol kinase: 122103940, Gk2 (122106797), Gk (122118589).
* ATP + Glycerone <=> ADP + Glycerone phosphate (R01011, EC 2.7.1.29). Catalysed by triose/dihydroxyacetone kinase / FAD-AMP lyase (cyclizing): Tkfc (122104884).
* ADP <=> ATP. ATP + H2O <=> ADP + Orthophosphate (R00086, EC 3.6.1.15, 3.6.1.5, 3.6.1.-). Catalysed by adenosinetriphosphatase: Entpd2 (122099706); apyrase: Entpd8 (122102137), Entpd1 (122115847), Entpd3 (122124881); nucleoside-triphosphatase: Ntpcr (122113310).
* ATP + 1-Acylglycerol <=> ADP + 1-Acyl-sn-glycerol 3-phosphate (R02757, EC 2.7.1.94). Catalysed by acylglycerol kinase: Agk (122105977).
* Links 1-Acylglycerol and Glycerol. 1-Acylglycerol + H2O <=> Glycerol + Fatty acid (R01351, EC 3.1.1.23). Catalysed by acylglycerol lipase: Mgll (122102515); abhydrolase domain-containing protein 16A: Abhd16a (122111377).
* Links Glycerol and D-Glyceraldehyde. Glycerol + NAD+ <=> D-Glyceraldehyde + NADH + H+ (R01036, EC 1.1.1.21). Catalysed by aldehyde reductase: 122099550, 122099554, 122099557.
* Links D-Glyceraldehyde and D-Glycerate. D-Glyceraldehyde + NAD+ + H2O <=> D-Glycerate + NADH + H+ (R01752, EC 1.2.1.3). Catalysed by aldehyde dehydrogenase (NAD+): Aldh2, Aldh3a2, Aldh1b1; aldehyde dehydrogenase family 9 member A1: Aldh9a1; aldehyde dehydrogenase family 7 member A1: Aldh7a1.
* Links Glycerol and Triacylglycerol. Glycerol + Fatty acid <=> Triacylglycerol (R01350, EC 3.1.1.34). Catalysed by lipoprotein lipase: Lpl (122125612).
* Links Triacylglycerol and 1,2-Diacyl-sn-glycerol. Triacylglycerol + H2O <=> 1,2-Diacyl-sn-glycerol + Fatty acid (R02250, EC 3.1.1.3). Catalysed by bile salt-stimulated lipase: Cel (122108983); patatin-like phospholipase domain-containing protein 3: Pnpla3 (122123621); pancreatic triacylglycerol lipase: 122115874, 122115875; pancreatic lipase-related protein 1: 122115779; pancreatic lipase-related protein 2: 122115858; gastric triacylglycerol lipase: Lipf (122115783); patatin-like phospholipase domain-containing protein 2: Pnpla2 (122102587); hepatic triacylglycerol lipase: Lipc (122114388); endothelial lipase: Lipg (122104429).
* 1,2-Diacyl-sn-glycerol <=> Phosphatidate. Phosphatidate + H2O <=> 1,2-Diacyl-sn-glycerol + Orthophosphate (R02239, EC 3.1.3.4). Catalysed by phospholipid phosphatase: Plpp1 (122117126), 122122707, Plpp2 (122122805), Plpp3 (122124500); phosphatidate phosphatase LPIN: Lpin2 (122104436), Lpin1 (122108805), Lpin3 (122120282); diacylglycerol diphosphate phosphatase / phosphatidate phosphatase: Plpp5 (122107626), Plpp4 (122126842).
* Phosphatidylserine <=> Phosphatidylethanolamine. Phosphatidylserine <=> Phosphatidylethanolamine + CO2 (R02055, EC 4.1.1.65). Catalysed by phosphatidylserine decarboxylase: Pisd (122095918).
* Phosphatidylethanolamine <=> Phosphatidate. Phosphatidylethanolamine + H2O <=> Ethanolamine + Phosphatidate (R02051, EC 3.1.4.4). Catalysed by phospholipase D1/2: Pld1 (122107290), Pld2 (122108633); phospholipase D3/4: Pld3 (122097539), Pld4 (122101261).
* Phosphatidate <=> CDP-diacylglycerol. CTP + Phosphatidate <=> Diphosphate + CDP-diacylglycerol (R01799, EC 2.7.7.41). Catalysed by phosphatidate cytidylyltransferase: Cds1 (122097835), Cds2 (122120203).
* Phosphatidylcholine <=> Phosphatidate. Phosphatidylcholine + H2O <=> Phosphatidate + Choline (R01310, EC 3.1.4.4). Catalysed by phospholipase D1/2: Pld1, Pld2; phospholipase D3/4: Pld3, Pld4.
* Phosphatidate <=> 1-Acyl-sn-glycerol 3-phosphate. Phosphatidate + CoA <=> 1-Acyl-sn-glycerol 3-phosphate + Acyl-CoA (R02241, EC 2.3.1.51). Catalysed by lysophosphatidate acyltransferase: Agpat2 (122108993), Agpat1 (122111056); lysocardiolipin and lysophospholipid acyltransferase: Lclat1 (122122479); lysophospholipid acyltransferase 1/2: Mboat1 (122106979), Mboat2 (122108814); lysophosphatidic acid acyltransferase / lysophosphatidylinositol acyltransferase: Agpat3 (122114262), Agpat4 (122116097); lysophosphatidiate acyltransferase: Agpat5 (122125266).
* 1,2-Diacyl-sn-glycerol <=> Phosphatidate. ATP + 1,2-Diacyl-sn-glycerol <=> ADP + Phosphatidate (R02240, EC 2.7.1.107). Catalysed by diacylglycerol kinase (ATP): Dgkg (122097437), Dgkq (122102196), Dgke (122103220), Dgkz (122104890), Dgki (122105915), Dgkd (122107377), Dgkh (122112783), Dgkk (122121044), Dgkb (122121556), Dgka (122124049).
* Links Triacylglycerol and 1,2-Diacyl-sn-glycerol. Triacylglycerol + CoA <=> 1,2-Diacyl-sn-glycerol + Acyl-CoA (R02251, EC 2.3.1.20). Catalysed by diacylglycerol O-acyltransferase 1: Dgat1 (122098871); diacylglycerol O-acyltransferase 2: Dgat2 (122116390).
* Phosphatidylcholine <=> (9Z,12Z,15Z)-Octadecatrienoic acid. Phosphatidylcholine + H2O <=> 1-Acyl-sn-glycero-3-phosphocholine + (9Z,12Z,15Z)-Octadecatrienoic acid (R07859, EC 3.1.1.4). Catalysed by secretory phospholipase A2: Pla2g3 (122095888), Pla2g1b (122099052), Pla2g2d (122115232), Pla2g2a (122115288), Pla2g5 (122115300), Pla2g2c (122115334), Pla2g2f (122115335), Pla2g2e (122115336), Pla2g12b (122116562), 122123709, Pla2g12a (122127155); phospholipase B1, membrane-associated: Plb1 (122122449); cytosolic phospholipase A2: Pla2g4a (122103830), Pla2g4e (122114427), Pla2g4f (122114429), 122114610, Pla2g4d (122114616), Pla2g4c (122125680); calcium-independent phospholipase A2: Pla2g6 (122119146); HRAS-like suppressor 3: 122105326.
* Phosphatidylcholine <=> (9Z,12Z,15Z)-Octadecatrienoic acid. Phosphatidylcholine + H2O <=> 2-Acyl-sn-glycero-3-phosphocholine + (9Z,12Z,15Z)-Octadecatrienoic acid (R07860, EC 3.1.1.32). Catalysed by HRAS-like suppressor 3: 122105326.
* Phosphatidylethanolamine <=> 1,2-Diacyl-sn-glycerol. Phosphatidylethanolamine + H2O <=> 1,2-Diacyl-sn-glycerol + Ethanolamine phosphate (R02052, EC 3.1.4.62). Catalysed by sphingomyelin synthase / ceramide phosphoethanolamine synthase / phosphatidylethanolamine phospholipase C: Sgms1 (122115733), Sgms2 (122127241); ceramide phosphoethanolamine synthase / phosphatidylethanolamine phospholipase C: Samd8 (122116574).
* Phosphatidylethanolamine <=> Phosphatidyl-N-methylethanolamine. S-Adenosyl-L-methionine + Phosphatidylethanolamine <=> S-Adenosyl-L-homocysteine + Phosphatidyl-N-methylethanolamine (R02056, EC 2.1.1.17). Catalysed by phosphatidylethanolamine/phosphatidyl-N-methylethanolamine N-methyltransferase: Pemt (122103381).
* Phosphatidyl-N-methylethanolamine <=> Phosphatidyl-N-dimethylethanolamine. S-Adenosyl-L-methionine + Phosphatidyl-N-methylethanolamine <=> S-Adenosyl-L-homocysteine + Phosphatidyl-N-dimethylethanolamine (R03424, EC 2.1.1.71). Catalysed by phosphatidylethanolamine/phosphatidyl-N-methylethanolamine N-methyltransferase: Pemt.
* Phosphatidyl-N-dimethylethanolamine <=> Phosphatidylcholine. S-Adenosyl-L-methionine + Phosphatidyl-N-dimethylethanolamine <=> S-Adenosyl-L-homocysteine + Phosphatidylcholine (R01320, EC 2.1.1.71). Catalysed by phosphatidylethanolamine/phosphatidyl-N-methylethanolamine N-methyltransferase: Pemt.
* Phosphatidylethanolamine <=> 1,2-Diacyl-sn-glycerol. CDP-ethanolamine + 1,2-Diacyl-sn-glycerol <=> CMP + Phosphatidylethanolamine (R02057, EC 2.7.8.1). Catalysed by ethanolaminephosphotransferase: Selenoi (122122547); choline/ethanolamine phosphotransferase: Cept1 (122103621).
* Phosphatidylserine <=> Phosphatidylethanolamine. Phosphatidylethanolamine + L-Serine <=> Phosphatidylserine + Ethanolamine (R07376, EC 2.7.8.29). Catalysed by phosphatidylserine synthase 2: Ptdss2 (122095003).
* ADP <=> ATP. ATP + NDP <=> ADP + Nucleoside triphosphate (R00331, EC 2.7.4.6). Catalysed by nucleoside-diphosphate kinase: Nme6 (122095679), 122103199, Nme1 (122103200), Nme7 (122103691), Nme3 (122123774); adenylate/nucleoside-diphosphate kinase: Ak9 (122119480).
* L-Ornithine <=> L-Glutamate 5-semialdehyde. L-Ornithine + 2-Oxoglutarate <=> L-Glutamate 5-semialdehyde + L-Glutamate (R00667, EC 2.6.1.13). Catalysed by ornithine--oxo-acid transaminase: Oat (122126838).
* L-Glutamate 5-semialdehyde <=> L-Glutamyl 5-phosphate. L-Glutamate 5-semialdehyde + Orthophosphate + NADP+ <=> L-Glutamyl 5-phosphate + NADPH + H+ (R03313, EC 1.2.1.41). Catalysed by delta-1-pyrroline-5-carboxylate synthetase: Aldh18a1.
* L-Ornithine <=> Putrescine. L-Ornithine <=> Putrescine + CO2 (R00670, EC 4.1.1.17). Catalysed by ornithine decarboxylase: 122103759, Odc1 (122108783).
* N-Methylputrescine <=> 1-Methylpyrrolinium. N-Methylputrescine + Oxygen + H+ <=> 1-Methylpyrrolinium + Hydrogen peroxide + Ammonia (R04027, EC 1.4.3.21). Catalysed by primary-amine oxidase: Aoc3, 122103597.
* S-Adenosylmethioninamine + Putrescine <=> Spermidine. S-Adenosylmethioninamine + Putrescine <=> 5'-Methylthioadenosine + Spermidine (R01920, EC 2.5.1.16). Catalysed by spermidine synthase: Srm (122121458).
* sn-Glycerol 3-phosphate <=> Glycerone phosphate. sn-Glycerol 3-phosphate + NAD+ <=> Glycerone phosphate + NADH + H+ (R00842, EC 1.1.1.8). Catalysed by glycerol-3-phosphate dehydrogenase (NAD+): Gpd1l (122096054), Gpd1 (122106256).
* sn-Glycerol 3-phosphate <=> Glycerone phosphate. sn-Glycerol 3-phosphate + FAD <=> Glycerone phosphate + FADH2 (R00848, EC 1.1.5.3). Catalysed by glycerol-3-phosphate dehydrogenase: Gpd2 (122110830).
* sn-Glycerol 3-phosphate <=> 1-Acyl-sn-glycerol 3-phosphate. sn-Glycerol 3-phosphate + Acyl-CoA <=> 1-Acyl-sn-glycerol 3-phosphate + CoA (R00851, EC 2.3.1.15). Catalysed by glycerol-3-phosphate O-acyltransferase 1/2: Gpam (122116024), Gpat2 (122121311); glycerol-3-phosphate O-acyltransferase 3/4: Gpat3 (122097864), Gpat4 (122107634).
* D-Ribulose 5-phosphate <=> D-Xylulose 5-phosphate (R01529, EC 5.1.3.1). Catalysed by ribulose-phosphate 3-epimerase: Rpe (122107453).
* 4-Hydroxy-3-polyprenylbenzoate <=> 3,4-Dihydroxy-5-polyprenylbenzoate. 4-Hydroxy-3-polyprenylbenzoate + 2 Reduced [2Fe-2S] ferredoxin + Oxygen + 2 H+ <=> 3,4-Dihydroxy-5-polyprenylbenzoate + 2 Oxidized [2Fe-2S] ferredoxin + H2O (R08770, EC 1.14.15.45). Catalysed by 4-hydroxy-3-polyprenylbenzoate 5-hydroxylase / 2-methoxy-6-polyprenylphenol 4-hydroxylase: Coq6 (122118656).
* 3,4-Dihydroxy-5-polyprenylbenzoate <=> 3-Methoxy-4-hydroxy-5-polyprenylbenzoate. 3,4-Dihydroxy-5-polyprenylbenzoate + S-Adenosyl-L-methionine <=> 3-Methoxy-4-hydroxy-5-polyprenylbenzoate + S-Adenosyl-L-homocysteine (R08771, EC 2.1.1.114). Catalysed by polyprenyldihydroxybenzoate methyltransferase / 3-demethylubiquinol 3-O-methyltransferase: Coq3 (122107739).
* 3-Methoxy-4-hydroxy-5-polyprenylbenzoate <=> 2-Polyprenyl-6-methoxyphenol. 3-Methoxy-4-hydroxy-5-polyprenylbenzoate <=> 2-Polyprenyl-6-methoxyphenol + CO2 (R08772, EC 4.1.1.130). Catalysed by 4-hydroxy-3-methoxy-5-polyprenylbenzoate decarboxylase: Coq4 (122109071).
* 2-Polyprenyl-6-methoxyphenol <=> 2-Polyprenyl-6-methoxy-1,4-benzoquinone. 2-Polyprenyl-6-methoxyphenol + Oxygen <=> 2-Polyprenyl-6-methoxy-1,4-benzoquinone + H2O (R08773, EC 1.14.13.-). Catalysed by 4-hydroxy-3-polyprenylbenzoate 5-hydroxylase / 2-methoxy-6-polyprenylphenol 4-hydroxylase: Coq6.
* 2-Polyprenyl-6-methoxy-1,4-benzoquinone <=> 2-Polyprenyl-3-methyl-6-methoxy-1,4-benzoquinone. 2-Polyprenyl-6-methoxy-1,4-benzoquinone + S-Adenosyl-L-methionine <=> 2-Polyprenyl-3-methyl-6-methoxy-1,4-benzoquinone + S-Adenosyl-L-homocysteine (R08774). Catalysed by 2-methoxy-6-polyprenyl-1,4-benzoquinol methylase: Coq5.
* 2-Polyprenyl-3-methyl-6-methoxy-1,4-benzoquinone <=> 2-Polyprenyl-3-methyl-5-hydroxy-6-methoxy-1,4-benzoquinone. 2-Polyprenyl-3-methyl-6-methoxy-1,4-benzoquinone + Reduced acceptor + Oxygen <=> 2-Polyprenyl-3-methyl-5-hydroxy-6-methoxy-1,4-benzoquinone + Acceptor + H2O (R08775, EC 1.14.13.-). Catalysed by 3-demethoxyubiquinol 3-hydroxylase: Coq7.
* 2-Polyprenyl-3-methyl-5-hydroxy-6-methoxy-1,4-benzoquinone <=> Ubiquinone. 2-Polyprenyl-3-methyl-5-hydroxy-6-methoxy-1,4-benzoquinone + S-Adenosyl-L-methionine <=> Ubiquinone + S-Adenosyl-L-homocysteine (R08781, EC 2.1.1.64). Catalysed by polyprenyldihydroxybenzoate methyltransferase / 3-demethylubiquinol 3-O-methyltransferase: Coq3.
* 2-Polyprenyl-3-methyl-6-methoxy-1,4-benzoquinone <=> 2-Polyprenyl-3-methyl-5-hydroxy-6-methoxy-1,4-benzoquinone. 2-Polyprenyl-3-methyl-6-methoxy-1,4-benzoquinone + NADH + Oxygen <=> 2-Polyprenyl-3-methyl-5-hydroxy-6-methoxy-1,4-benzoquinone + NAD+ + H2O (R13408, EC 1.14.13.253). Catalysed by 3-demethoxyubiquinone 3-hydroxylase (NADH): Coq7.
* D-Fructose 6-phosphate <=> D-Fructose 1,6-bisphosphate. ATP + D-Fructose 6-phosphate <=> ADP + D-Fructose 1,6-bisphosphate (R00756, EC 2.7.1.11). Catalysed by 6-phosphofructokinase 1: Pfkl (122101296), Pfkm (122106161), Pfkp (122113003).
* D-Fructose 1,6-bisphosphate <=> Glycerone phosphate + D-Glyceraldehyde 3-phosphate (R01068, EC 4.1.2.13). Catalysed by fructose-bisphosphate aldolase, class I: Aldoa (122096214), Aldoc (122118816), Aldob (122122142).
* D-Glyceraldehyde 3-phosphate <=> Glycerone phosphate (R01015, EC 5.3.1.1). Catalysed by triosephosphate isomerase (TIM): Tpi1 (122101956).
* D-Glyceraldehyde 3-phosphate <=> 3-Phospho-D-glyceroyl phosphate. D-Glyceraldehyde 3-phosphate + Orthophosphate + NAD+ <=> 3-Phospho-D-glyceroyl phosphate + NADH + H+ (R01061, EC 1.2.1.12). Catalysed by glyceraldehyde-3-phosphate dehydrogenase (phosphorylating), spermatogenic: Gapdhs (122097501).
* D-Glyceraldehyde 3-phosphate + D-Fructose 6-phosphate <=> D-Erythrose 4-phosphate + D-Xylulose 5-phosphate. D-Fructose 6-phosphate + D-Glyceraldehyde 3-phosphate <=> D-Erythrose 4-phosphate + D-Xylulose 5-phosphate (R01067, EC 2.2.1.1). Catalysed by transketolase: Tktl1 (122097035), Tkt (122107950), Tktl2 (122126165).
* D-Glyceraldehyde 3-phosphate + Sedoheptulose 7-phosphate <=> D-Xylulose 5-phosphate + D-Ribose 5-phosphate. Sedoheptulose 7-phosphate + D-Glyceraldehyde 3-phosphate <=> D-Ribose 5-phosphate + D-Xylulose 5-phosphate (R01641, EC 2.2.1.1). Catalysed by transketolase: Tktl1, Tkt, Tktl2.
* D-Ribose 5-phosphate <=> 5-Phospho-alpha-D-ribose 1-diphosphate. ATP + D-Ribose 5-phosphate <=> AMP + 5-Phospho-alpha-D-ribose 1-diphosphate (R01049, EC 2.7.6.1). Catalysed by ribose-phosphate pyrophosphokinase: Prps2 (122108508), Prps1 (122116395), Prps1l1 (122121567).
* D-Ribose 5-phosphate <=> D-Ribulose 5-phosphate (R01056, EC 5.3.1.6). Catalysed by ribose 5-phosphate isomerase A: Rpia (122116857).
* D-Glyceraldehyde 3-phosphate + Sedoheptulose 7-phosphate <=> D-Erythrose 4-phosphate + D-Fructose 6-phosphate. Sedoheptulose 7-phosphate + D-Glyceraldehyde 3-phosphate <=> D-Erythrose 4-phosphate + D-Fructose 6-phosphate (R08575, EC 2.2.1.2). Catalysed by transaldolase: Taldo1 (122102584).
* D-Fructose 6-phosphate <=> D-Fructose 1,6-bisphosphate. D-Fructose 1,6-bisphosphate + H2O <=> D-Fructose 6-phosphate + Orthophosphate (R00762, EC 3.1.3.11). Catalysed by fructose-1,6-bisphosphatase I: Fbp2 (122113547), Fbp1 (122113549).
* L-2-Aminoadipate <=> 2-Oxoadipate. L-2-Aminoadipate + 2-Oxoglutarate <=> 2-Oxoadipate + L-Glutamate (R01939, EC 2.6.1.39). Catalysed by kynurenine/2-aminoadipate aminotransferase: Aadat (122126864).
* 2-Oxoadipate <=> Glutaryl-CoA. 2-Oxoadipate + CoA + NAD+ <=> Glutaryl-CoA + CO2 + NADH + H+ (R01933, EC 1.2.1.-). Catalysed by dihydrolipoyl dehydrogenase: Dld; 2-oxoglutarate dehydrogenase E2 component (dihydrolipoamide succinyltransferase): Dlst; 2-oxoadipate dehydrogenase E1 component: Dhtkd1 (122113216).
* Glutaryl-CoA <=> Crotonoyl-CoA. Glutaryl-CoA + Electron-transferring flavoprotein <=> Crotonoyl-CoA + Reduced electron-transferring flavoprotein + CO2 (R02488, EC 1.3.8.6). Catalysed by glutaryl-CoA dehydrogenase: Gcdh (122100307).
* L-2-Aminoadipate 6-semialdehyde <=> N6-(L-1,3-Dicarboxypropyl)-L-lysine. N6-(L-1,3-Dicarboxypropyl)-L-lysine + NAD+ + H2O <=> L-Glutamate + L-2-Aminoadipate 6-semialdehyde + NADH + H+ (R02313, EC 1.5.1.9). Catalysed by alpha-aminoadipic semialdehyde synthase: Aass (122121749).
